bin_013 (David-Lee86/min-com-choc): L-histidine degradation I
Organism: an organism or community that the file does not name
4 reactions and 2 genes.

- L-histidine -> ammonium + urocanate in the cytosol. L-Histidine ammonia-lyase, no gene assigned.
- urocanate + H2O -> 4-imidazolone-5-propanoate in the cytosol. 4,5-Dihydro-4-oxo-5-imidazolepropanoate hydro-lyase, no gene assigned.
- 4-imidazolone-5-propanoate + H2O -> N-formimino-L-glutamate in the cytosol. 4-imidazolone-5-propanoate amidohydrolase, no gene assigned.
- H2O + N-formimino-L-glutamate -> L-glutamate + formamide in the cytosol. N-Formimino-L-glutamate formiminohydrolase, encoded by (bin_013_contig72_19506_20429_-) or (bin_013_contig44_20482_21402_+).